One subsystem of Dehalococcoides_ethenogenes_195_SEED_model (yw595/SEED), a genome-scale metabolic model of Dehalococcoides mccartyi 195: 11 reactions and 9 genes.
The model file names no subsystems; reactions are grouped by the subsystem or pathway that their identifiers have in BiGG, VMH, KEGG or MetaCyc, so a group may be only a fragment of its pathway.

1. N2-Acetyl-L-ornithine:2-oxoglutarate aminotransferase, EC 2.6.1.11
   2-Oxoglutarate + N-Acetylornithine <=> L-Glutamate + 2-Acetamido-5-oxopentanoate  (cytosol)
   Genes: peg.1206

2. N2-Acetyl-L-ornithine:L-glutamate N-acetyltransferase, EC 2.3.1.35
   L-Glutamate + N-Acetylornithine <=> Ornithine + N-Acetyl-L-glutamate  (cytosol)
   Genes: peg.1204

3. Carbamoyl-phosphate:L-ornithine carbamoyltransferase, EC 2.1.3.3
   Ornithine + Carbamoylphosphate => Phosphate + 2 H+ + Citrulline  (cytosol)
   Genes: peg.1347

4. ATP:N-acetyl-L-glutamate 5-phosphotransferase, EC 2.7.2.8
   ATP + H+ + N-Acetyl-L-glutamate <=> ADP + n-acetylglutamyl-phosphate  (cytosol)
   Genes: peg.1205

5. N-Acetyl-L-glutamate-5-semialdehyde:NADP+ 5-oxidoreductase, EC 1.2.1.38
   NADPH + n-acetylglutamyl-phosphate => NADP + Phosphate + 2-Acetamido-5-oxopentanoate  (cytosol)
   Genes: peg.1564

6. ATP:L-glutamate 5-phosphotransferase, EC 2.7.2.11
   ATP + L-Glutamate + H+ <=> ADP + L-Glutamyl 5-phosphate  (cytosol)
   Genes: peg.1274

7. L-Glutamate-5-semialdehyde:NADP+ 5-oxidoreductase (phosphorylationg), EC 1.2.1.41
   NADPH + L-Glutamyl 5-phosphate => NADP + Phosphate + L-Glutamate5-semialdehyde  (cytosol)
   Genes: peg.1281

8. L-glutamate 5-semialdehyde dehydratase (spontaneous)
   L-Glutamate5-semialdehyde => H2O + H+ + 1-Pyrroline-5-carboxylate  (cytosol)
   Genes: none (spontaneous)

9. L-Proline:NAD+ 5-oxidoreductase, EC 1.5.1.2
   NAD + L-Proline <=> NADH + H+ + 1-Pyrroline-5-carboxylate  (cytosol)
   Genes: peg.198

10. L-Proline:NADP+ 5-oxidoreductase, EC 1.5.1.2
   NADP + L-Proline <=> NADPH + H+ + 1-Pyrroline-5-carboxylate  (cytosol)
   Genes: peg.198

11. Acetyl-CoA:L-glutamate N-acetyltransferase, EC 2.3.1.1
   Acetyl-CoA + L-Glutamate => CoA + H+ + N-Acetyl-L-glutamate  (cytosol)
   Genes: (peg.1204) or (peg.719)

Subsystem: Arginine and proline metabolism